One subsystem of 2014_05_05_model (marichards/methanococcus), a genome-scale metabolic model of Methanococcus maripaludis S2: 10 reactions and 5 genes.
The model file names no subsystems; reactions are grouped by the subsystem or pathway that their identifiers have in BiGG, VMH, KEGG or MetaCyc, so a group may be only a fragment of its pathway.

1. Hexaprenyl-pyrophosphate-synthase, EC 2.5.1.83
   3 PPi + all-trans-Hexaprenyl_diphosphate → 3 Isopentenyldiphosphate + Farnesyldiphosphate  (cytosol)
   Genes: unknown gene

2. trans,trans-Farnesyl-diphosphate:isopentenyl-diphosphate, EC 2.5.1.29
   Isopentenyldiphosphate + Farnesyldiphosphate → PPi + Geranylgeranyl_diphosphate  (cytosol)
   Genes: fig|267377.1.peg.45

3. Geranyl-diphosphate:isopentenyl-diphosphate geranyltrans-transferase, EC 2.5.1.10
   Isopentenyldiphosphate + Geranyldiphosphate ⇌ PPi + Farnesyldiphosphate  (cytosol)
   Genes: fig|267377.1.peg.45 and unknown gene and fig|267377.1.peg.45 and fig|267377.1.peg.45

4. di-trans,poly-cis-Decaprenyl-diphosphate:isopentenyl-diphosphate, EC 2.5.1.31
   7 Isopentenyldiphosphate + trans_trans_cis-Geranylgeranyl_diphosphate → 7 PPi + Bactoprenyl_diphosphate  (cytosol)
   Genes: fig|267377.1.peg.1345

5. Isopentenyl-diphosphate delta3-delta2-isomerase, EC 5.3.3.2
   Isopentenyldiphosphate ⇌ DMAPP  (cytosol)
   Genes: fig|267377.1.peg.43

6. Dimethylallyl-diphosphate:isopentenyl-diphosphate, EC 2.5.1.1
   Isopentenyldiphosphate + DMAPP ⇌ PPi + Geranyldiphosphate  (cytosol)
   Genes: fig|267377.1.peg.45 and unknown gene and fig|267377.1.peg.45 and fig|267377.1.peg.45

7. (R)-Mevalonate:NADP+ oxidoreductase (CoA acylating), EC 1.1.1.34
   2 H + 2 NADPH + HMG-CoA → CoA + 2 NADP + Mevalonic_acid  (cytosol)
   Genes: fig|267377.1.peg.87

8. ATP:(R)-mevalonate 5-phosphotransferase, EC 2.7.1.36
   ATP + Mevalonic_acid ⇌ ADP + 5-phosphomevalonate  (cytosol)
   Genes: fig|267377.1.peg.1335

9. ATP:(R)-5-phosphomevalonate phosphotransferase, EC 2.7.4.2
   ATP + 5-phosphomevalonate → ADP + 5-diphosphomevalonate  (cytosol)
   Genes: fig|267377.1.peg.1335

10. ATP:(R)-5-diphosphomevalonate carboxy-lyase (dehydrating), EC 4.1.1.33
   ATP + 5-diphosphomevalonate → CO2 + Phosphate + ADP + Isopentenyldiphosphate  (cytosol)
   Genes: unknown gene

Genes: fig|267377.1.peg.45, fig|267377.1.peg.1345, fig|267377.1.peg.1335, fig|267377.1.peg.43, fig|267377.1.peg.87

Subsystem: Terpenoid backbone biosynthesis